Cysteine Metabolism in Salmonella enterica subsp. enterica serovar Typhimurium str. LT2
Subsystem of Salmonella_FBA (paus-5/FBA_with_cobra), a genome-scale metabolic model of Salmonella enterica subsp. enterica serovar Typhimurium str. LT2. It holds 13 reactions and 20 genes.
The model file names no subsystems; reactions are grouped by the subsystem or pathway that their identifiers have in BiGG, VMH, KEGG or MetaCyc, so a group may be only a fragment of its pathway.

reaction | equation | compartment | EC | gene rule | PMID
AMPTASECG: alanyl aminopeptidase cys gly | Cys-Gly + H2O => L-Cysteine + Glycine | cytoplasm | 3.4.11.1, 3.4.11.2, 3.4.11.23 | pepN [STM1057] or pepD [STM0316] or pepA [STM4477] or pepB [STM2536] | -
CYSDS: Cysteine Desulfhydrase | L-Cysteine + H2O => Hydrogen-sulfide + Ammonium + Pyruvate | cytoplasm | 4.4.1.1, 4.4.1.28, 4.4.1.8 | metC [STM3161] | -
CYSS: cysteine synthase | O-Acetyl-L-serine + Hydrogen-sulfide => Acetate + L-Cysteine + H | cytoplasm | 2.5.1.47, 2.5.1.65 | cysK [STM2430] or cysM [STM2440] | -
CYSSADS: L cysteine sulfinic acid desulfurase | 3-Sulfino-L-alanine + 2 H => L-Alanine + sulfur-dioxide | cytoplasm | 4.1.1.12, 4.4.1.1 | csdA [STM2984] | -
MCPST: 3 mercaptopyruvate sulfurtransferase | Hydrogen-cyanide + Mercaptopyruvate => H + Pyruvate + Thiocyanate | cytoplasm | 2.8.1.2 | sseA [STM2533] | -
SADT2: Sulfate adenyltransferase | ATP + GTP + H2O + Sulfate => Adenosine-5-phosphosulfate + GDP + D-ribose-5-phosphate + Diphosphate | cytoplasm | 2.7.7.4 | cysN [STM2934] and cysD [STM2935] | -
ADSK: adenylyl sulfate kinase | Adenosine-5-phosphosulfate + ATP => ADP + H + 3-Phosphoadenylyl-sulfate | cytoplasm | 2.7.1.25 | cysC [STM2933] | -
PAPSR: phosphoadenylyl sulfate reductase thioredoxin | 3-Phosphoadenylyl-sulfate + Reduced-thioredoxin => 2 H + Adenosine-3-5-bisphosphate + Sulfite + Oxidized-thioredoxin | cytoplasm | 1.8.4.8 | (cysH [STM2946] and trxC [STM2649]) or (cysH [STM2946] and trxA [STM3915]) | -
BPNT: 3 5 bisphosphate nucleotidase | H2O + Adenosine-3-5-bisphosphate => AMP + D-ribose-5-phosphate | cytoplasm | 3.1.3.7, 3.1.3.97 | - | -
PAPSR2: phosphoadenylyl sulfate reductase glutaredoxin | glutaredoxin-reduced + 3-Phosphoadenylyl-sulfate => glutaredoxin-oxidized + 2 H + Adenosine-3-5-bisphosphate + Sulfite | cytoplasm | 1.8.4.8 | (cysH [STM2946] and grxA [STM0872]) or (cysH [STM2946] and grxB [STM1165]) or (cysH [STM2946] and ydhD [STM1433]) or (cysH [STM2946] and grxC [STM3702]) | -
SERAT: serine O acetyltransferase | Acetyl-CoA + serine <=> O-Acetyl-L-serine + Coenzyme-A | cytoplasm | 2.3.1.30 | cysE [STM3699] | -
SLCYSS: O-acetyl-L-serine sulfhydrylase | O-Acetyl-L-serine + Thiosulfate => Acetate + slcys | cytoplasm | 2.5.1.47 | cysM [STM2440] | -
SCYSSL: S-sulfo-L-cysteine sulfite lyase | 2 Reduced-glutathione + slcys => L-Cysteine + Oxidized-glutathione + H + Sulfite | cytoplasm | - | - | -

Genes: cysC, pepN, pepD, pepA, pepB, metC, cysK, cysM, csdA, sseA, cysH, trxC, trxA, grxA, grxB, ydhD, grxC, cysN, cysD, cysE